lotaustralin degradation in an organism or community that the file does not name
Subsystem of L_lactis_310 (DriesClose/Validation-PaRMMoSaHN), a genome-scale metabolic model of an organism or community that the file does not name. It holds 15 reactions and 7 genes.

1. cellobiose glucohydrolase, EC 3.2.1.21
   H2O + CELB => 2 beta-D-Glucose  (cytosol)
   Genes: MAHDIM_01490 or MAHDIM_02715 or MAHDIM_04840 or MAHDIM_07670 or MAHDIM_07930 or MAHDIM_08090 or MAHDIM_09415

2. cellobiose glucohydrolase, EC 3.2.1.21
   H2O + CELB => 2 D-Glucose  (cytosol)
   Genes: MAHDIM_01490 or MAHDIM_02715 or MAHDIM_04840 or MAHDIM_07670 or MAHDIM_07930 or MAHDIM_08090 or MAHDIM_09415

3. beta-glucosidase (methyl-alpha-D-glucoside), EC 3.2.1.21
   H2O + alpha-Methyl-D-glucoside <=> D-Glucose + Methanol  (cytosol)
   Genes: MAHDIM_01490 or MAHDIM_02715 or MAHDIM_04840 or MAHDIM_07670 or MAHDIM_07930 or MAHDIM_08090 or MAHDIM_09415

4. beta-glucosidase, EC 3.2.1.21
   H2O + beta-Methylglucoside <=> D-Glucose + Methanol  (cytosol)
   Genes: MAHDIM_01490 or MAHDIM_02715 or MAHDIM_04840 or MAHDIM_07670 or MAHDIM_07930 or MAHDIM_08090 or MAHDIM_09415

5. beta-D-Glucosyl-2-coumarinate glucohydrolase, EC 3.2.1.21
   H2O + beta-D-Glucosyl-2-coumarinate => D-Glucose + 2-Coumarinate  (cytosol)
   Genes: MAHDIM_01490 or MAHDIM_02715 or MAHDIM_04840 or MAHDIM_07670 or MAHDIM_07930 or MAHDIM_08090 or MAHDIM_09415

6. D-Glucoside glucohydrolase, EC 3.2.1.21
   H2O + D-Glucoside => D-Glucose + ROH  (cytosol)
   Genes: MAHDIM_01490 or MAHDIM_02715 or MAHDIM_04840 or MAHDIM_07670 or MAHDIM_07930 or MAHDIM_08090 or MAHDIM_09415

7. Cyanoglycoside glucohydrolase, EC 3.2.1.21
   H2O + Cyanoglycoside => D-Glucose + Cyanohydrin  (cytosol)
   Genes: MAHDIM_01490 or MAHDIM_02715 or MAHDIM_04840 or MAHDIM_07670 or MAHDIM_07930 or MAHDIM_08090 or MAHDIM_09415

8. cellobiose glucohydrolase, EC 3.2.1.21
   H2O + beta-Cellobiose => 2 beta-D-Glucose  (cytosol)
   Genes: MAHDIM_01490 or MAHDIM_02715 or MAHDIM_04840 or MAHDIM_07670 or MAHDIM_07930 or MAHDIM_08090 or MAHDIM_09415

9. cellobiose glucohydrolase, EC 3.2.1.21
   H2O + alpha-Cellobiose => 2 ALPHA-D-GLUCOSE  (cytosol)
   Genes: MAHDIM_01490 or MAHDIM_02715 or MAHDIM_04840 or MAHDIM_07670 or MAHDIM_07930 or MAHDIM_08090 or MAHDIM_09415

10. Cyanoglycoside glucohydrolase, EC 3.2.1.21
   H2O + Cyanoglycoside => beta-D-Glucose + Cyanohydrin  (cytosol)
   Genes: MAHDIM_01490 or MAHDIM_02715 or MAHDIM_04840 or MAHDIM_07670 or MAHDIM_07930 or MAHDIM_08090 or MAHDIM_09415

11. Cyanoglycoside glucohydrolase, EC 3.2.1.21
   H2O + Cyanoglycoside => Cyanohydrin + ALPHA-D-GLUCOSE  (cytosol)
   Genes: MAHDIM_01490 or MAHDIM_02715 or MAHDIM_04840 or MAHDIM_07670 or MAHDIM_07930 or MAHDIM_08090 or MAHDIM_09415

12. beta-D-Glucosyl-2-coumarinate glucohydrolase, EC 3.2.1.21
   H2O + beta-D-Glucosyl-2-coumarinate => beta-D-Glucose + 2-Coumarinate  (cytosol)
   Genes: MAHDIM_01490 or MAHDIM_02715 or MAHDIM_04840 or MAHDIM_07670 or MAHDIM_07930 or MAHDIM_08090 or MAHDIM_09415

13. beta-D-Glucosyl-2-coumarinate glucohydrolase, EC 3.2.1.21
   H2O + beta-D-Glucosyl-2-coumarinate => 2-Coumarinate + ALPHA-D-GLUCOSE  (cytosol)
   Genes: MAHDIM_01490 or MAHDIM_02715 or MAHDIM_04840 or MAHDIM_07670 or MAHDIM_07930 or MAHDIM_08090 or MAHDIM_09415

14. 1,4-beta-D-Glucan glucohydrolase, EC 3.2.1.21
   H2O + Cellulose => beta-D-Glucose  (cytosol)
   Genes: MAHDIM_01490 or MAHDIM_02715 or MAHDIM_04840 or MAHDIM_07670 or MAHDIM_07930 or MAHDIM_08090 or MAHDIM_09415

15. Extracellular cellulose degradation, EC 3.2.1.21
   499 H2O + Cellulose-e0 => 500 D-Glucose  (extracellular space)
   Genes: MAHDIM_01490 or MAHDIM_02715 or MAHDIM_04840 or MAHDIM_07670 or MAHDIM_07930 or MAHDIM_08090 or MAHDIM_09415